Haem Synthesis in Homo sapiens
Subsystem of S1SBMLmodel (MolecularBioinformatics/NAD-GSMM), a genome-scale metabolic model of Homo sapiens. It holds 8 reactions and 6 genes.

1. ALASm Succinyl-CoA + Glycine --> 5-Aminolevulinate + CoA + CO2, EC 2.3.1.37
   Glycine + H + Succinyl-CoA → 5-Aminolevulinate + CO2 + CoA  (unknownCompartment2)
   Genes: ALAS1

2. 5AOPtm 5-Aminolevulinate transport out of mitochondrion
   5-Aminolevulinate [unknownCompartment2] ⇌ 5-Aminolevulinate [unknownCompartment1]
   Genes: unknown gene

3. HMBS 4 Porphobilinogen + H2O --> Hydroxymethylbilane + 4 Ammonia, EC 2.5.1.61
   H2O + 4 Porphobilinogen → Hydroxymethylbilane + 4 Ammonia  (unknownCompartment1)
   Genes: HMBS

4. UPPDC1 Uroporphyrinogen III --> Coproporphyrinogen III + 4 CO2, EC 4.1.1.37
   4 H + Uroporphyrinogen III → 4 CO2 + Coproporphyrinogen III  (unknownCompartment1)
   Genes: UROD

5. CPPPGO Coproporphyrinogen III + Oxygen --> Protoporphyrinogen IX + 2 CO2 + 2 H2O, EC 1.3.3.3
   Coproporphyrinogen III + 2 H + Oxygen → 2 CO2 + 2 H2O + Protoporphyrinogen IX  (unknownCompartment1)
   Genes: CPOX

6. PPPGOmB MitoCore Protoporphyrinogen IX + 3 Oxygen --> Protoporphyrin + 3 Hydrogen peroxide, EC 1.3.3.4
   3 Oxygen [unknownCompartment2] + 2 Protoporphyrinogen IX [unknownCompartment1] → 6 H2O [unknownCompartment2] + 2 Protoporphyrin [unknownCompartment2]
   Genes: PPOX

7. FCLTm Protoporphyrin + Fe2+ --> Heme + 2 H+, EC 4.99.1.1
   Fe2 + Protoporphyrin → 2 H + Heme  (unknownCompartment2)
   Genes: FECH

8. PHEMEtm Heme transport out of mitochondrion
   ATP [unknownCompartment2] + 1.64 Proton Motive Force [unknownCompartment1] + Heme [unknownCompartment2] → ADP [unknownCompartment2] + H [unknownCompartment2] + 1.64 Proton Motive Force [unknownCompartment2] + Heme [unknownCompartment1] + Orthophosphate [unknownCompartment2]
   Genes: unknown gene